Glycerophospholipid metabolism in Streptococcus mutans S1B
Subsystem of AGORA2 Streptococcus mutans S1B, a genome-scale metabolic model of Streptococcus mutans S1B, version 2.01. It holds 129 reactions and 37 genes.

reaction | equation | compartment | EC | gene rule | PMID
14-methyl-hexa-decanoyl-ACP[acyl-carrier-protein] transferase | 14-methyl-hexa-decanoyl-ACP + CoA <-> acyl carrier protein + fa12coa,Anteiso-C17:0 CoA Anteisoheptadecanoyl-CoA | cytosol | 2.3.1.180 | SMU102_RS08300 or SMU102_RS08675 or WP_002264075.1 or SMU102_RS08305 | -
2-methylbutanoyl-CoA[acyl-carrier-protein] transferase | 2-methylbutanoyl-CoA(4-) + acyl carrier protein <-> 2-methylbutanoyl-ACP,2-methylbutyryl-ACP + CoA | cytosol | 2.3.1.180 | SMU102_RS08300 or SMU102_RS08675 or SMU102_RS08305 or WP_002264075.1 | -
12-methyl-tetra-decanoyl-ACP[acyl-carrier-protein] transferase | 12-methyl-tetra-decanoyl-ACP + CoA <-> acyl carrier protein + fa4coa,Anteiso-C15:0 CoA Anteisopentadecanoyl-CoA | cytosol | 2.3.1.180 | SMU102_RS08300 or SMU102_RS08675 or SMU102_RS08305 or WP_002264075.1 | -
2-methylpropionyl-CoA[acyl-carrier-protein] transferase | acyl carrier protein + isobutyryl-CoA(4-) <-> 2-methylpropionyl-ACP,isobutyryl-ACP + CoA | cytosol | 2.3.1.180 | SMU102_RS08675 or WP_002264075.1 or SMU102_RS08305 or SMU102_RS08300 | -
14-methyl-pentadecanoyl-ACP[acyl-carrier-protein] transferase | 14-methyl-pentadecanoyl-ACP + CoA <-> acyl carrier protein + fa6coa,Iso-C16:0 CoA Isohexadecanoyl-CoA | cytosol | 2.3.1.180 | SMU102_RS08675 or WP_002264075.1 or SMU102_RS08305 or SMU102_RS08300 | -
15-methyl-hexa-decanoyl-ACP[acyl-carrier-protein] transferase | 15-methyl-hexa-decanoyl-ACP + CoA <-> acyl carrier protein + fa11coa, Iso-C17:0 CoA Isoheptadecanoyl-CoA | cytosol | 2.3.1.180 | SMU102_RS08300 or WP_002264075.1 or SMU102_RS08305 or SMU102_RS08675 | -
13-methyl-tetra-decanoyl-ACP[acyl-carrier-protein] transferase | 13-methyl-tetra-decanoyl-ACP + CoA <-> acyl carrier protein + fa3coa,Iso-C15:0 CoA Isopentadecanoyl-CoA | cytosol | 2.3.1.180 | SMU102_RS08300 or WP_002264075.1 or SMU102_RS08305 or SMU102_RS08675 | -
12-methyl-tridecanoyl-ACP[acyl-carrier-protein] transferase | 12-methyl-tridecanoyl-ACP + CoA <-> acyl carrier protein + fa1coa,Iso-C14:0 CoA Isotetradecanoyl-CoA | cytosol | 2.3.1.180 | WP_002264075.1 or SMU102_RS08305 or SMU102_RS08675 or SMU102_RS08300 | -
3-methylbutanoyl-CoA[acyl-carrier-protein] transferase | acyl carrier protein + Isovaleryl-CoA <-> 3-methylbutanoyl-ACP,isovaleryl-ACP + CoA | cytosol | 2.3.1.180 | WP_002264075.1 or SMU102_RS08305 or SMU102_RS08675 or SMU102_RS08300 | -
hexadecanoyl-ACP[acyl-carrier-protein] transferase | CoA + Palmitoyl-ACP (n-C16:0ACP) <-> acyl carrier protein + Palmitoyl-CoA (n-C16:0CoA) | cytosol | 2.3.1.180 | SMU102_RS08675 or WP_002264075.1 or SMU102_RS08305 or SMU102_RS08300 | -
stearyl-ACP[acyl-carrier-protein] transferase | CoA + Octadecanoyl-ACP (n-C18:0ACP) <-> acyl carrier protein + Stearoyl-CoA (n-C18:0CoA) | cytosol | 2.3.1.180 | SMU102_RS08300 or WP_002264075.1 or SMU102_RS08305 or SMU102_RS08675 | -
tetradecanoyl-ACP[acyl-carrier-protein] transferase | CoA + Myristoyl-ACP (n-C14:0ACP) <-> acyl carrier protein + Tetradecanoyl-CoA (n-C14:0CoA) | cytosol | 2.3.1.180 | SMU102_RS08675 or WP_002264075.1 or SMU102_RS08305 or SMU102_RS08300 | -
myristoyl-1-acylglycerol-3-phosphate O-acyltransferase | 1-tetradecanoyl-sn-glycerol 3-phosphate + Tetradecanoyl-CoA (n-C14:0CoA) -> CoA + 1,2-ditetradecanoyl-sn-glycerol 3-phosphate | cytosol | 2.3.1.51 | WP_002264733.1 or SMU102_RS04460 | -
CDP-diacylglycerol synthetase (n-C14:0) | CTP + H+ + 1,2-ditetradecanoyl-sn-glycerol 3-phosphate -> CDP-1,2-ditetradecanoylglycerol + Diphosphate | cytosol | 2.7.7.41 | I6L88_RS00795 [WP_002263519.1] or SMU102_RS04430 | -
Phosphatidylglycerol synthase (n-C14:0) | CDP-1,2-ditetradecanoylglycerol + Glycerol 3-phosphate -> CMP + H+ + Phosphatidylglycerophosphate (ditetradecanoyl, n-C14:0) | cytosol | 2.7.8.5 | SMU102_RS07535 or WP_002262451.1 | -
phosphatidylglycerol phosphate phosphatase (n-C14:0) | H2O + Phosphatidylglycerophosphate (ditetradecanoyl, n-C14:0) -> Phosphatidylglycerol (ditetradecanoyl, n-C14:0) + phosphate | cytosol | 3.1.3.27 | SMU102_RS01735 | -
myristoyl-cardiolipin synthase | 2 Phosphatidylglycerol (ditetradecanoyl, n-C14:0) <-> cardiolipin (tetratetradecanoyl, n-C14:0) + Glycerol | cytosol | 2.7.8.- | SMU102_RS07095 | -
palmitoyl-cardiolipin synthase | 2 Phosphatidylglycerol (dihexadecanoyl, n-C16:0) <-> cardiolipin (tetrahexadecanoyl, n-C16:0) + Glycerol | cytosol | 2.7.8.- | SMU102_RS07095 | -
stearoyl-cardiolipin synthase | 2 Phosphatidylglycerol (dioctadecanoyl, n-C18:0) <-> cardiolipin (tetraoctadecanoyl, n-C18:0) + Glycerol | cytosol | 2.7.8.- | SMU102_RS07095 | -
anteisopentadecanoyl-cardiolipin synthase | 2 Phosphatidylglycerol (12-methyl-tetradecanoyl, anteiso-C15) <-> cardiolipin (12-methyl-tetradecanoyl, anteiso-C15) + Glycerol | cytosol | 2.7.8.- | SMU102_RS07095 | -
anteisoheptadecanoyl-cardiolipin synthase | 2 Phosphatidylglycerol (14-methyl-hexadecanoyl, anteiso-C17) <-> cardiolipin (14-methyl-hexadecanoyl, anteiso-C17) + Glycerol | cytosol | 2.7.8.- | SMU102_RS07095 | -
isotetradecanoyl-cardiolipin synthase | 2 Phosphatidylglycerol (12-methyltridecanoyl, iso-C14) <-> cardiolipin (12-methyl-tridecanoyl, iso-C14) + Glycerol | cytosol | 2.7.8.- | SMU102_RS07095 | -
isopentadecanoyl-cardiolipin synthase | 2 Phosphatidylglycerol (13-methyltetradecanoyl, iso-C15) <-> cardiolipin (13-methyl-tetradecanoyl, iso-C15) + Glycerol | cytosol | 2.7.8.- | SMU102_RS07095 | -
isohexadecanoyl-cardiolipin synthase | 2 Phosphatidylglycerol (14-methylpentadecanoyl, iso-C16) <-> cardiolipin (14-methyl-pentadecanoyl, iso-C16) + Glycerol | cytosol | 2.7.8.- | SMU102_RS07095 | -
isoheptadecanoyl-cardiolipin synthase | 2 Phosphatidylglycerol (15-methyl-hexadecanoyl, iso-C17) <-> cardiolipin (15-methyl-hexadecanoyl, iso-C17) + Glycerol | cytosol | 2.7.8.- | SMU102_RS07095 | -
Glycerol dehydrogenase | Glycerol + NAD+ -> glycerone + H+ + NADH | cytosol | 1.1.1.6 | (SMU102_RS06390 or WP_002264400.1 or SMU102_RS02625 or I6L88_RS03000 [WP_002263718.1]) or (SMU102_RS06390 or WP_002264400.1 or SMU102_RS02625 or I6L88_RS03000 [WP_002263718.1]) | -
stearoyl-1-acylglycerol-3-phosphate O-acyltransferase | 1-octadecanoyl-sn-glycerol 3-phosphate + Stearoyl-CoA (n-C18:0CoA) -> CoA + 1,2-dioctadecanoyl-sn-glycerol 3-phosphate | cytosol | 2.3.1.51 | WP_002264733.1 or SMU102_RS04460 | -
CDP-diacylglycerol synthetase (n-C18:0) | CTP + H+ + 1,2-dioctadecanoyl-sn-glycerol 3-phosphate -> CDP-1,2-dioctadecanoylglycerol + Diphosphate | cytosol | 2.7.7.41 | SMU102_RS04430 or I6L88_RS00795 [WP_002263519.1] | -
Phosphatidylglycerol synthase (n-C18:0) | CDP-1,2-dioctadecanoylglycerol + Glycerol 3-phosphate -> CMP + H+ + Phosphatidylglycerophosphate (dioctadecanoyl, n-C18:0) | cytosol | 2.7.8.5 | WP_002262451.1 or SMU102_RS07535 | -
phosphatidylglycerol phosphate phosphatase (n-C18:0) | H2O + Phosphatidylglycerophosphate (dioctadecanoyl, n-C18:0) -> Phosphatidylglycerol (dioctadecanoyl, n-C18:0) + phosphate | cytosol | 3.1.3.27 | SMU102_RS01735 | -
Phosphatidylserine syntase (n-C18:0) | CDP-1,2-dioctadecanoylglycerol + L-serine -> CMP + H+ + phosphatidylserine (dioctadecanoyl, n-C18:0) | cytosol | 2.7.8.8 | - | -
Phosphatidylserine decarboxylase (n-C18:0) | H+ + phosphatidylserine (dioctadecanoyl, n-C18:0) -> CO2 + phosphatidylethanolamine (dioctadecanoyl, n-C18:0) | cytosol | 4.1.1.65 | - | -
Phosphatidate phosphatase (n-C18:0) | H2O + 1,2-dioctadecanoyl-sn-glycerol 3-phosphate -> 1,2-Diacyl-sn-glycerol (dioctadecanoyl, n-C18:0) + phosphate | cytosol | 3.1.3.4 | - | -
diacylglycerol kinase (n-C18:0) | 1,2-Diacyl-sn-glycerol (dioctadecanoyl, n-C18:0) + ATP -> ADP + H+ + 1,2-dioctadecanoyl-sn-glycerol 3-phosphate | cytosol | 2.7.1.107 | I6L88_RS02015 [WP_002262954.1] or SMU102_RS02905 | -
palmitoyl-1-acylglycerol-3-phosphate O-acyltransferase | 1-hexadecanoyl-sn-glycerol 3-phosphate + Palmitoyl-CoA (n-C16:0CoA) -> CoA + 1,2-dihexadecanoyl-sn-glycerol 3-phosphate | cytosol | 2.3.1.51 | WP_002264733.1 or SMU102_RS04460 | -
CDP-diacylglycerol synthetase (n-C16:0) | CTP + H+ + 1,2-dihexadecanoyl-sn-glycerol 3-phosphate -> CDP-1,2-dihexadecanoylglycerol + Diphosphate | cytosol | 2.7.7.41 | I6L88_RS00795 [WP_002263519.1] or SMU102_RS04430 | -
Phosphatidylglycerol synthase (n-C16:0) | CDP-1,2-dihexadecanoylglycerol + Glycerol 3-phosphate -> CMP + H+ + Phosphatidylglycerophosphate (dihexadecanoyl, n-C16:0) | cytosol | 2.7.8.5 | WP_002262451.1 or SMU102_RS07535 | -
phosphatidylglycerol phosphate phosphatase (n-C16:0) | H2O + Phosphatidylglycerophosphate (dihexadecanoyl, n-C16:0) -> Phosphatidylglycerol (dihexadecanoyl, n-C16:0) + phosphate | cytosol | 3.1.3.27 | SMU102_RS01735 | -
isotetradecanoyl-1-acylglycerol-3-phosphate O-acyltransferase | 1-isotetradecanoyl-sn-glycerol 3-phosphate (12-methyl-tridecanoyl, iso-C14) + fa1coa,Iso-C14:0 CoA Isotetradecanoyl-CoA -> CoA + H+ + 1,2-diisotetradecanoyl-sn-glycerol 3-phosphate (12-methyl-tridecanoyl, iso-C14) | cytosol | 2.3.1.51 | WP_002264733.1 or SMU102_RS04460 | -
isotetradecanoyl-phosphatidate cytidylyltransferase | CTP + H+ + 1,2-diisotetradecanoyl-sn-glycerol 3-phosphate (12-methyl-tridecanoyl, iso-C14) -> CDP-1,2-diisotetradecanoylglycerol (12-methyl-tridecanoyl, iso-C14) + Diphosphate | cytosol | 2.7.7.41 | I6L88_RS00795 [WP_002263519.1] or SMU102_RS04430 | -
isotetradecanoyl-CDPdiacylglycerolsn-glycerol-3-phosphate 3-phosphatidyltransferase | CDP-1,2-diisotetradecanoylglycerol (12-methyl-tridecanoyl, iso-C14) + Glycerol 3-phosphate -> CMP + H+ + Phosphatidylglycerophosphate (12-methyltridecanoyl, iso-C14) | cytosol | 2.7.8.5 | WP_002262451.1 or SMU102_RS07535 | -
isotetradecanoyl-Phosphatidylglycerophosphate phosphohydrolase | H2O + Phosphatidylglycerophosphate (12-methyltridecanoyl, iso-C14) -> Phosphatidylglycerol (12-methyltridecanoyl, iso-C14) + phosphate | cytosol | 3.1.3.27 | SMU102_RS01735 | -
isotetradecanoyl-glycerol-3-phosphate O-acyltransferase | Glycerol 3-phosphate + H+ + fa1coa,Iso-C14:0 CoA Isotetradecanoyl-CoA -> 1-isotetradecanoyl-sn-glycerol 3-phosphate (12-methyl-tridecanoyl, iso-C14) + CoA | cytosol | 2.3.1.15 | WP_002265058.1 or (SMU102_RS02170 and SMU102_RS08410) | -
isopentadecanoyl-1-acylglycerol-3-phosphate O-acyltransferase | 1-isopentadecanoyl-sn-glycerol 3-phosphate (13-methyl-tetradecanoyl, iso-C15) + fa3coa,Iso-C15:0 CoA Isopentadecanoyl-CoA -> CoA + H+ + 1,2-diisopentadecanoyl-sn-glycerol 3-phosphate (13-methyl-tetradecanoyl, iso-C15) | cytosol | 2.3.1.51 | SMU102_RS04460 or WP_002264733.1 | -
isopentadecanoyl-phosphatidate cytidylyltransferase | CTP + H+ + 1,2-diisopentadecanoyl-sn-glycerol 3-phosphate (13-methyl-tetradecanoyl, iso-C15) -> CDP-1,2-diisopentadecanoylglycerol (13-methyl-tetradecanoyl, iso-C15) + Diphosphate | cytosol | 2.7.7.41 | SMU102_RS04430 or I6L88_RS00795 [WP_002263519.1] | -
isopentadecanoyl-CDPdiacylglycerolsn-glycerol-3-phosphate 3-phosphatidyltransferase | CDP-1,2-diisopentadecanoylglycerol (13-methyl-tetradecanoyl, iso-C15) + Glycerol 3-phosphate -> CMP + H+ + Phosphatidylglycerophosphate (13-methyltetradecanoyl, iso-C15) | cytosol | 2.7.8.5 | WP_002262451.1 or SMU102_RS07535 | -
isopentadecanoyl-Phosphatidylglycerophosphate phosphohydrolase | H2O + Phosphatidylglycerophosphate (13-methyltetradecanoyl, iso-C15) -> Phosphatidylglycerol (13-methyltetradecanoyl, iso-C15) + phosphate | cytosol | 3.1.3.27 | SMU102_RS01735 | -
isopentadecanoyl-glycerol-3-phosphate O-acyltransferase | Glycerol 3-phosphate + H+ + fa3coa,Iso-C15:0 CoA Isopentadecanoyl-CoA -> 1-isopentadecanoyl-sn-glycerol 3-phosphate (13-methyl-tetradecanoyl, iso-C15) + CoA | cytosol | 2.3.1.15 | WP_002265058.1 or (SMU102_RS08410 and SMU102_RS02170) | -
isoheptadecanoyl-1-acylglycerol-3-phosphate O-acyltransferase | 1-isoheptadecanoyl-sn-glycerol 3-phosphate (15-methyl-hexadecanoyl, iso-C17) + fa11coa, Iso-C17:0 CoA Isoheptadecanoyl-CoA -> CoA + 1,2-diisoheptadecanoyl-sn-glycerol 3-phosphate (15-methyl-hexadecanoyl, iso-C17) | cytosol | 2.3.1.51 | SMU102_RS04460 or WP_002264733.1 | -
isoheptadecanoyl-phosphatidate cytidylyltransferase | CTP + H+ + 1,2-diisoheptadecanoyl-sn-glycerol 3-phosphate (15-methyl-hexadecanoyl, iso-C17) -> CDP-1,2-diisoheptadecanoylglycerol (15-methyl-hexadecanoyl, iso-C17) + Diphosphate | cytosol | 2.7.7.41 | SMU102_RS04430 or I6L88_RS00795 [WP_002263519.1] | -
isoheptadecanoyl-CDPdiacylglycerolsn-glycerol-3-phosphate 3-phosphatidyltransferase | CDP-1,2-diisoheptadecanoylglycerol (15-methyl-hexadecanoyl, iso-C17) + Glycerol 3-phosphate -> CMP + H+ + Phosphatidylglycerophosphate (15-methyl-hexadecanoyl, iso-C17) | cytosol | 2.7.8.5 | WP_002262451.1 or SMU102_RS07535 | -
isoheptadecanoyl-Phosphatidylglycerophosphate phosphohydrolase | H2O + Phosphatidylglycerophosphate (15-methyl-hexadecanoyl, iso-C17) -> Phosphatidylglycerol (15-methyl-hexadecanoyl, iso-C17) + phosphate | cytosol | 3.1.3.27 | SMU102_RS01735 | -
isoheptadecanoyl-CDPdiacylglycerol-serine O-phosphatidyltransferase | CDP-1,2-diisoheptadecanoylglycerol (15-methyl-hexadecanoyl, iso-C17) + L-serine -> CMP + H+ + Phosphatidylserine (15-methyl-hexadecanoyl, iso-C17) | cytosol | 2.7.8.8 | - | -
isoheptadecanoyl-phosphatidylserine decarboxylase | H+ + Phosphatidylserine (15-methyl-hexadecanoyl, iso-C17) -> CO2 + Phosphatidylethanolamine (15-methyl-hexadecanoyl, iso-C17) | cytosol | 4.1.1.65 | - | -
isoheptadecanoyl-phosphatidic acid phosphatase | H2O + 1,2-diisoheptadecanoyl-sn-glycerol 3-phosphate (15-methyl-hexadecanoyl, iso-C17) -> 1,2-Diisoheptadecanoyl-sn-glycerol + phosphate | cytosol | 3.1.3.4 | - | -
isoheptadecanoyl-Diacylglycerol kinase | 1,2-Diisoheptadecanoyl-sn-glycerol + ATP -> ADP + H+ + 1,2-diisoheptadecanoyl-sn-glycerol 3-phosphate (15-methyl-hexadecanoyl, iso-C17) | cytosol | 2.7.1.107 | I6L88_RS02015 [WP_002262954.1] or SMU102_RS02905 | -
isoheptadecanoyl-glycerol-3-phosphate O-acyltransferase | Glycerol 3-phosphate + fa11coa, Iso-C17:0 CoA Isoheptadecanoyl-CoA -> 1-isoheptadecanoyl-sn-glycerol 3-phosphate (15-methyl-hexadecanoyl, iso-C17) + CoA | cytosol | 2.3.1.15 | WP_002265058.1 or (SMU102_RS08410 and SMU102_RS02170) | -
isohexadecanoyl-1-acylglycerol-3-phosphate O-acyltransferase | 1-isohexadecanoyl-sn-glycerol 3-phosphate (14-methyl-pentadecanoyl, iso-C16) + fa6coa,Iso-C16:0 CoA Isohexadecanoyl-CoA -> CoA + H+ + 1,2-diisohexadecanoyl-sn-glycerol 3-phosphate (14-methyl-pentadecanoyl, iso-C16) | cytosol | 2.3.1.51 | WP_002264733.1 or SMU102_RS04460 | -
isohexadecanoyl-phosphatidate cytidylyltransferase | CTP + H+ + 1,2-diisohexadecanoyl-sn-glycerol 3-phosphate (14-methyl-pentadecanoyl, iso-C16) -> CDP-1,2-diisohexadecanoylglycerol (14-methyl-pentadecanoyl, iso-C16) + Diphosphate | cytosol | 2.7.7.41 | SMU102_RS04430 or I6L88_RS00795 [WP_002263519.1] | -
isohexadecanoyl-CDPdiacylglycerolsn-glycerol-3-phosphate 3-phosphatidyltransferase | CDP-1,2-diisohexadecanoylglycerol (14-methyl-pentadecanoyl, iso-C16) + Glycerol 3-phosphate -> CMP + H+ + Phosphatidylglycerophosphate (14-methylpentadecanoyl, iso-C16) | cytosol | 2.7.8.5 | SMU102_RS07535 or WP_002262451.1 | -
isohexadecanoyl-Phosphatidylglycerophosphate phosphohydrolase | H2O + Phosphatidylglycerophosphate (14-methylpentadecanoyl, iso-C16) -> Phosphatidylglycerol (14-methylpentadecanoyl, iso-C16) + phosphate | cytosol | 3.1.3.27 | SMU102_RS01735 | -
isohexadecanoyl-glycerol-3-phosphate O-acyltransferase | Glycerol 3-phosphate + H+ + fa6coa,Iso-C16:0 CoA Isohexadecanoyl-CoA -> 1-isohexadecanoyl-sn-glycerol 3-phosphate (14-methyl-pentadecanoyl, iso-C16) + CoA | cytosol | 2.3.1.15 | WP_002265058.1 or (SMU102_RS02170 and SMU102_RS08410) | -
anteisopentadecanoyl-1-acylglycerol-3-phosphate O-acyltransferase | 1-anteisopentadecanoyl-sn-glycerol 3-phosphate (12-methyl-tetradecanoyl, anteiso-C15) + fa4coa,Anteiso-C15:0 CoA Anteisopentadecanoyl-CoA -> CoA + H+ + 1,2-dianteisopentadecanoyl-sn-glycerol 3-phosphate (12-methyl-tetradecanoyl, anteiso-C15) | cytosol | 2.3.1.51 | SMU102_RS04460 or WP_002264733.1 | -
anteisopentadecanoyl-phosphatidate cytidylyltransferase | CTP + H+ + 1,2-dianteisopentadecanoyl-sn-glycerol 3-phosphate (12-methyl-tetradecanoyl, anteiso-C15) -> CDP-1,2-dianteisopentadecanoylglycerol (12-methyl-tetradecanoyl, anteiso-C15) + Diphosphate | cytosol | 2.7.7.41 | SMU102_RS04430 or I6L88_RS00795 [WP_002263519.1] | -
anteisopentadecanoyl-CDPdiacylglycerolsn-glycerol-3-phosphate 3-phosphatidyltransferase | CDP-1,2-dianteisopentadecanoylglycerol (12-methyl-tetradecanoyl, anteiso-C15) + Glycerol 3-phosphate -> CMP + H+ + Phosphatidylglycerophosphate (12-methyl-tetradecanoyl, anteiso-C15) | cytosol | 2.7.8.5 | WP_002262451.1 or SMU102_RS07535 | -
anteisopentadecanoyl-Phosphatidylglycerophosphate phosphohydrolase | H2O + Phosphatidylglycerophosphate (12-methyl-tetradecanoyl, anteiso-C15) -> Phosphatidylglycerol (12-methyl-tetradecanoyl, anteiso-C15) + phosphate | cytosol | 3.1.3.27 | SMU102_RS01735 | -
anteisopentadecanoyl-glycerol-3-phosphate O-acyltransferase | fa4coa,Anteiso-C15:0 CoA Anteisopentadecanoyl-CoA + Glycerol 3-phosphate + H+ -> 1-anteisopentadecanoyl-sn-glycerol 3-phosphate (12-methyl-tetradecanoyl, anteiso-C15) + CoA | cytosol | 2.3.1.15 | WP_002265058.1 or (SMU102_RS02170 and SMU102_RS08410) | -
anteisoheptadecanoyl-1-acylglycerol-3-phosphate O-acyltransferase | 1-anteisoheptadecanoyl-sn-glycerol 3-phosphate (14-methyl-hexadecanoyl, anteiso-C17) + fa12coa,Anteiso-C17:0 CoA Anteisoheptadecanoyl-CoA -> CoA + 1,2-dianteisoheptadecanoyl-sn-glycerol 3-phosphate (14-methyl-hexadecanoyl, anteiso-C17) | cytosol | 2.3.1.51 | SMU102_RS04460 or WP_002264733.1 | -
anteisoheptadecanoyl-phosphatidate cytidylyltransferase | CTP + H+ + 1,2-dianteisoheptadecanoyl-sn-glycerol 3-phosphate (14-methyl-hexadecanoyl, anteiso-C17) -> CDP-1,2-dianteisoheptadecanoylglycerol (14-methyl-hexadecanoyl, anteiso-C17) + Diphosphate | cytosol | 2.7.7.41 | SMU102_RS04430 or I6L88_RS00795 [WP_002263519.1] | -
anteisoheptadecanoyl-CDPdiacylglycerolsn-glycerol-3-phosphate 3-phosphatidyltransferase | CDP-1,2-dianteisoheptadecanoylglycerol (14-methyl-hexadecanoyl, anteiso-C17) + Glycerol 3-phosphate -> CMP + H+ + Phosphatidylglycerophosphate (14-methyl-hexadecanoyl, anteiso-C17) | cytosol | 2.7.8.5 | SMU102_RS07535 or WP_002262451.1 | -
anteisoheptadecanoyl-Phosphatidylglycerophosphate phosphohydrolase | H2O + Phosphatidylglycerophosphate (14-methyl-hexadecanoyl, anteiso-C17) -> Phosphatidylglycerol (14-methyl-hexadecanoyl, anteiso-C17) + phosphate | cytosol | 3.1.3.27 | SMU102_RS01735 | -
anteisoheptadecanoyl-CDPdiacylglycerol-serine O-phosphatidyltransferase | CDP-1,2-dianteisoheptadecanoylglycerol (14-methyl-hexadecanoyl, anteiso-C17) + L-serine -> CMP + H+ + Phosphatidylserine (14-methyl-hexadecanoyl, anteiso-C17) | cytosol | 2.7.8.8 | - | -
anteisoheptadecanoyl-phosphatidylserine decarboxylase | H+ + Phosphatidylserine (14-methyl-hexadecanoyl, anteiso-C17) -> CO2 + Phosphatidylethanolamine (14-methyl-hexadecanoyl, anteiso-C17) | cytosol | 4.1.1.65 | - | -
anteisoheptadecanoyl-phosphatidic acid phosphatase | H2O + 1,2-dianteisoheptadecanoyl-sn-glycerol 3-phosphate (14-methyl-hexadecanoyl, anteiso-C17) -> 1,2-Dianteisoheptadecanoyl-sn-glycerol + phosphate | cytosol | 3.1.3.4 | - | -
anteisoheptadecanoyl-UDP-glucosyltransferase (monoglucosyl) | 1,2-Dianteisoheptadecanoyl-sn-glycerol + UDPglucose <-> H+ + Monoglucosyl-1,2 dianteisoheptadecanoylglycerol + UDP | cytosol | - | - | -
anteisoheptadecanoyl-UDP-glucosyltransferase (diglucosyl) | Monoglucosyl-1,2 dianteisoheptadecanoylglycerol + UDPglucose <-> Diglucosyl-1,2 dianteisoheptadecanoylglycerol + H+ + UDP | cytosol | - | - | -
anteisoheptadecanoyl-Diacylglycerol kinase | 1,2-Dianteisoheptadecanoyl-sn-glycerol + ATP -> ADP + H+ + 1,2-dianteisoheptadecanoyl-sn-glycerol 3-phosphate (14-methyl-hexadecanoyl, anteiso-C17) | cytosol | 2.7.1.107 | SMU102_RS02905 or I6L88_RS02015 [WP_002262954.1] | -
anteisoheptadecanoyl-glycerol-3-phosphate O-acyltransferase | fa12coa,Anteiso-C17:0 CoA Anteisoheptadecanoyl-CoA + Glycerol 3-phosphate -> 1-anteisoheptadecanoyl-sn-glycerol 3-phosphate (14-methyl-hexadecanoyl, anteiso-C17) + CoA | cytosol | 2.3.1.15 | WP_002265058.1 or (SMU102_RS02170 and SMU102_RS08410) | -
apolipoprotein N acyl transferase | Acetyl-CoA + H2O + 2,3,4,5-Tetrahydrodipicolinate <-> N Acetyl L 2 amino 6 oxopimelate + CoA | cytosol | 2.3.1.- | 857105.3.254.peg | -
6-carboxyhexanoate-CoA ligase | ATP + CoA + Pimelate -> AMP + Pimeloyl-CoA + Diphosphate | cytosol | 6.2.1.14 | - | -
diacylglycerol kinase (n-C12:0) | 1,2-Diacyl-sn-glycerol (didodecanoyl, n-C12:0) + ATP -> ADP + H+ + 1,2-didodecanoyl-sn-glycerol 3-phosphate | cytosol | 2.7.1.107 | I6L88_RS02015 [WP_002262954.1] or SMU102_RS02905 | -
CDP-diacylglycerol synthetase (n-C12:0) | CTP + H+ + 1,2-didodecanoyl-sn-glycerol 3-phosphate -> CDP-1,2-didodecanoylglycerol + Diphosphate | cytosol | 2.7.7.41 | SMU102_RS04430 or I6L88_RS00795 [WP_002263519.1] | -
Phosphatidylglycerol synthase (n-C12:0) | CDP-1,2-didodecanoylglycerol + Glycerol 3-phosphate -> CMP + H+ + Phosphatidylglycerophosphate (didodecanoyl, n-C12:0) | cytosol | 2.7.8.5 | WP_002262451.1 or SMU102_RS07535 | -
phosphatidylglycerol phosphate phosphatase (n-C14:0) | H2O + Phosphatidylglycerophosphate (didodecanoyl, n-C12:0) -> Phosphatidylglycerol (didodecanoyl, n-C12:0) + phosphate | cytosol | 3.1.3.27 | SMU102_RS01735 | -
diacylglycerol kinase (n-C14:0) | 1,2-Diacyl-sn-glycerol (ditetradecanoyl, n-C14:0) + ATP -> ADP + H+ + 1,2-ditetradecanoyl-sn-glycerol 3-phosphate | cytosol | 2.7.1.107 | I6L88_RS02015 [WP_002262954.1] or SMU102_RS02905 | -
diacylglycerol kinase (n-C14:1) | 1,2-Diacyl-sn-glycerol (ditetradec-7-enoyl, n-C14:1) + ATP -> ADP + H+ + 1,2-ditetradec-7-enoyl-sn-glycerol 3-phosphate | cytosol | 2.7.1.107 | SMU102_RS02905 or I6L88_RS02015 [WP_002262954.1] | -
CDP-diacylglycerol synthetase (n-C14:1) | CTP + H+ + 1,2-ditetradec-7-enoyl-sn-glycerol 3-phosphate -> CDP-1,2-ditetradec-7-enoylglycerol + Diphosphate | cytosol | 2.7.7.41 | SMU102_RS04430 or I6L88_RS00795 [WP_002263519.1] | -
Phosphatidylglycerol synthase (n-C14:1) | CDP-1,2-ditetradec-7-enoylglycerol + Glycerol 3-phosphate -> CMP + H+ + Phosphatidylglycerophosphate (ditetradec-7-enoyl, n-C14:1) | cytosol | 2.7.8.5 | SMU102_RS07535 or WP_002262451.1 | -
phosphatidylglycerol phosphate phosphatase (n-C14:1) | H2O + Phosphatidylglycerophosphate (ditetradec-7-enoyl, n-C14:1) -> Phosphatidylglycerol (ditetradec-7-enoyl, n-C14:1) + phosphate | cytosol | 3.1.3.27 | SMU102_RS01735 | -
diacylglycerol kinase (n-C16:0) | 1,2-Diacyl-sn-glycerol (dihexadecanoyl, n-C16:0) + ATP -> ADP + H+ + 1,2-dihexadecanoyl-sn-glycerol 3-phosphate | cytosol | 2.7.1.107 | SMU102_RS02905 or I6L88_RS02015 [WP_002262954.1] | -
diacylglycerol kinase (n-C16:1) | 1,2-Diacyl-sn-glycerol (dihexadec-9-enoyl, n-C16:1) + ATP -> ADP + H+ + 1,2-dihexadec-9-enoyl-sn-glycerol 3-phosphate | cytosol | 2.7.1.107 | I6L88_RS02015 [WP_002262954.1] or SMU102_RS02905 | -
CDP-diacylglycerol synthetase (n-C16:1) | CTP + H+ + 1,2-dihexadec-9-enoyl-sn-glycerol 3-phosphate -> CDP-1,2-dihexadec-9-enoylglycerol + Diphosphate | cytosol | 2.7.7.41 | I6L88_RS00795 [WP_002263519.1] or SMU102_RS04430 | -
Phosphatidylglycerol synthase (n-C16:1) | CDP-1,2-dihexadec-9-enoylglycerol + Glycerol 3-phosphate -> CMP + H+ + Phosphatidylglycerophosphate (dihexadec-9-enoyl, n-C16:1) | cytosol | 2.7.8.5 | WP_002262451.1 or SMU102_RS07535 | -
phosphatidylglycerol phosphate phosphatase (n-C16:1) | H2O + Phosphatidylglycerophosphate (dihexadec-9-enoyl, n-C16:1) -> Phosphatidylglycerol (dihexadec-9-enoyl, n-C16:1) + phosphate | cytosol | 3.1.3.27 | SMU102_RS01735 | -
diacylglycerol kinase (n-C18:1) | 1,2-Diacyl-sn-glycerol (dioctadec-11-enoyl, n-C18:1) + ATP -> ADP + H+ + 1,2-dioctadec-11-enoyl-sn-glycerol 3-phosphate | cytosol | 2.7.1.107 | SMU102_RS02905 or I6L88_RS02015 [WP_002262954.1] | -
CDP-diacylglycerol synthetase (n-C18:1) | CTP + H+ + 1,2-dioctadec-11-enoyl-sn-glycerol 3-phosphate -> CDP-1,2-dioctadec-11-enoylglycerol + Diphosphate | cytosol | 2.7.7.41 | SMU102_RS04430 or I6L88_RS00795 [WP_002263519.1] | -
Phosphatidylglycerol synthase (n-C18:1) | CDP-1,2-dioctadec-11-enoylglycerol + Glycerol 3-phosphate -> CMP + H+ + Phosphatidylglycerophosphate (dioctadec-11-enoyl, n-C18:1) | cytosol | 2.7.8.5 | SMU102_RS07535 or WP_002262451.1 | -
phosphatidylglycerol phosphate phosphatase (n-C18:1) | H2O + Phosphatidylglycerophosphate (dioctadec-11-enoyl, n-C18:1) -> Phosphatidylglycerol (dioctadec-11-enoyl, n-C18:1) + phosphate | cytosol | 3.1.3.27 | SMU102_RS01735 | -
Ethanolamine-Phosphate Cytidylyltransferase | (2-Aminoethyl)phosphonate + CTP + H+ -> CMP-2-aminoethylphosphonate + Diphosphate | cytosol | 2.7.7.14 | SMU102_RS04375 | -
Glycerophosphodiester Phosphodiesterase (Glycerophosphocholine) | sn-Glycero-3-phosphocholine + H2O -> Choline + Glycerol 3-phosphate + H+ | cytosol | 3.1.4.2, 3.1.4.46 | SMU102_RS06735 or SMU102_RS05435 or WP_002264577.1 | -
Choline dehydrogenase (NADP) | Choline + NADP+ <-> betaine aldehyde + H+ + NADPH | cytosol | - | SMU102_RS07880 or SMU102_RS04250 | -
Choline Kinase | ATP + Choline -> ADP + choline phosphate(1-) + H+ | cytosol | 2.7.1.32 | WP_002265109.1 or SMU102_RS01685 | -
glycerol-3-phosphate acyltransferase (C12:0) | Dodecanoyl-ACP (n-C12:0ACP) + Glycerol 3-phosphate -> 1-acyl-sn-glycerol 3-phosphate(2-) + acyl carrier protein | cytosol | 2.3.1.15 | WP_002265058.1 or (SMU102_RS02170 and SMU102_RS08410) | -
1-tetradecanoyl-sn-glycerol 3-phosphate O-acyltransferase (n-C12:0) | 1-acyl-sn-glycerol 3-phosphate(2-) + Dodecanoyl-ACP (n-C12:0ACP) -> acyl carrier protein + 1,2-didodecanoyl-sn-glycerol 3-phosphate | cytosol | 2.3.1.51 | WP_002264733.1 or SMU102_RS04460 | -
glycerol-3-phosphate acyltransferase (C14:0) | Glycerol 3-phosphate + Myristoyl-ACP (n-C14:0ACP) -> 1-tetradecanoyl-sn-glycerol 3-phosphate + acyl carrier protein | cytosol | 2.3.1.15 | WP_002265058.1 or (SMU102_RS02170 and SMU102_RS08410) | -
1-tetradecanoyl-sn-glycerol 3-phosphate O-acyltransferase (n-C14:0) | 1-tetradecanoyl-sn-glycerol 3-phosphate + Myristoyl-ACP (n-C14:0ACP) -> acyl carrier protein + 1,2-ditetradecanoyl-sn-glycerol 3-phosphate | cytosol | 2.3.1.51 | WP_002264733.1 or SMU102_RS04460 | -
glycerol-3-phosphate acyltransferase (C14:1) | Glycerol 3-phosphate + cis-tetradec-7-enoyl-[acyl-carrier protein] (n-C14:1) -> 1-tetradec-7-enoyl-sn-glycerol 3-phosphate + acyl carrier protein | cytosol | 2.3.1.15 | WP_002265058.1 or (SMU102_RS02170 and SMU102_RS08410) | -
1-tetradec-7-enoyl-sn-glycerol 3-phosphate O-acyltransferase (n-C14:1) | 1-tetradec-7-enoyl-sn-glycerol 3-phosphate + cis-tetradec-7-enoyl-[acyl-carrier protein] (n-C14:1) -> acyl carrier protein + 1,2-ditetradec-7-enoyl-sn-glycerol 3-phosphate | cytosol | 2.3.1.51 | SMU102_RS04460 or WP_002264733.1 | -
glycerol-3-phosphate acyltransferase (C16:0) | Glycerol 3-phosphate + Palmitoyl-ACP (n-C16:0ACP) -> 1-hexadecanoyl-sn-glycerol 3-phosphate + acyl carrier protein | cytosol | 2.3.1.15 | WP_002265058.1 or (SMU102_RS08410 and SMU102_RS02170) | -
1-hexadecanoyl-sn-glycerol 3-phosphate O-acyltransferase (n-C16:0) | 1-hexadecanoyl-sn-glycerol 3-phosphate + Palmitoyl-ACP (n-C16:0ACP) -> acyl carrier protein + 1,2-dihexadecanoyl-sn-glycerol 3-phosphate | cytosol | 2.3.1.51 | SMU102_RS04460 or WP_002264733.1 | -
glycerol-3-phosphate acyltransferase (C16:1) | Glycerol 3-phosphate + cis-hexadec-9-enoyl-[acyl-carrier protein] (n-C16:1) -> 1-hexadec-9-enoyl-sn-glycerol 3-phosphate + acyl carrier protein | cytosol | 2.3.1.15 | WP_002265058.1 or (SMU102_RS08410 and SMU102_RS02170) | -
1-hexadec-7-enoyl-sn-glycerol 3-phosphate O-acyltransferase (n-C16:1) | 1-hexadec-9-enoyl-sn-glycerol 3-phosphate + cis-hexadec-9-enoyl-[acyl-carrier protein] (n-C16:1) -> acyl carrier protein + 1,2-dihexadec-9-enoyl-sn-glycerol 3-phosphate | cytosol | 2.3.1.51 | WP_002264733.1 or SMU102_RS04460 | -
glycerol-3-phosphate acyltransferase (C18:0) | Glycerol 3-phosphate + Octadecanoyl-ACP (n-C18:0ACP) -> 1-octadecanoyl-sn-glycerol 3-phosphate + acyl carrier protein | cytosol | 2.3.1.15 | WP_002265058.1 or (SMU102_RS08410 and SMU102_RS02170) | -
1-octadecanoyl-sn-glycerol 3-phosphate O-acyltransferase (n-C18:0) | 1-octadecanoyl-sn-glycerol 3-phosphate + Octadecanoyl-ACP (n-C18:0ACP) -> acyl carrier protein + 1,2-dioctadecanoyl-sn-glycerol 3-phosphate | cytosol | 2.3.1.51 | SMU102_RS04460 or WP_002264733.1 | -
glycerol-3-phosphate acyltransferase (C18:1) | Glycerol 3-phosphate + cis-octadec-11-enoyl-[acyl-carrier protein] (n-C18:1) -> 1-octadec-11-enoyl-sn-glycerol 3-phosphate + acyl carrier protein | cytosol | 2.3.1.15 | WP_002265058.1 or (SMU102_RS02170 and SMU102_RS08410) | -
1-octadec-7-enoyl-sn-glycerol 3-phosphate O-acyltransferase (n-C18:1) | 1-octadec-11-enoyl-sn-glycerol 3-phosphate + cis-octadec-11-enoyl-[acyl-carrier protein] (n-C18:1) -> acyl carrier protein + 1,2-dioctadec-11-enoyl-sn-glycerol 3-phosphate | cytosol | 2.3.1.51 | WP_002264733.1 or SMU102_RS04460 | -
glycerol-3-phosphate cytidylyltransferase | CTP + Glycerol 3-phosphate + H+ -> CDPglycerol + Diphosphate | cytosol | 2.7.7.39 | - | -
Glycerol-3-Phosphate Dehydrogenase (NAD) | Glycerol 3-phosphate + NAD+ <-> Dihydroxyacetone phosphate + H+ + NADH | cytosol | 1.1.1.94 | SMU102_RS02465 or SMU102_RS02465 | -
Acyl-CoA:glycerone-phosphate O-acyltransferase | Acyl coenzyme A + Dihydroxyacetone phosphate <-> 1-acylglycerone 3-phosphate(2-) + CoA + H+ | cytosol | - | WP_002265202.1 or SMU102_RS01010 | -
glycerol-3-phosphate dehydrogenase (NADP) | Glycerol 3-phosphate + NADP+ -> Dihydroxyacetone phosphate + H+ + NADPH | cytosol | 1.1.1.94 | SMU102_RS02465 or SMU102_RS02465 | -
Glycerophosphodiester phosphodiesterase (Glycerophosphoethanolamine) | sn-Glycero-3-phosphoethanolamine + H2O -> Ethanolamine + Glycerol 3-phosphate + H+ | cytosol | 3.1.4.46 | SMU102_RS06735 or WP_002264577.1 or SMU102_RS05435 | -
Glycerophosphodiester phosphodiesterase (Glycerophosphoglycerol) | Glycerophosphoglycerol + H2O -> Glycerol 3-phosphate + Glycerol + H+ | cytosol | 3.1.4.46 | WP_002264577.1 or SMU102_RS05435 or SMU102_RS06735 | -
anteisopentadecanoyl-Diacylglycerol kinase | 1,2-Dianteisopentadecanoyl-sn-glycerol + ATP -> ADP + H+ + 1,2-dianteisopentadecanoyl-sn-glycerol 3-phosphate (12-methyl-tetradecanoyl, anteiso-C15) | cytosol | 2.7.1.107 | SMU102_RS02905 or I6L88_RS02015 [WP_002262954.1] | -
isohexadecanoyl-Diacylglycerol kinase | 1,2-Diisohexadecanoyl-sn-glycerol + ATP -> ADP + H+ + 1,2-diisohexadecanoyl-sn-glycerol 3-phosphate (14-methyl-pentadecanoyl, iso-C16) | cytosol | 2.7.1.107 | I6L88_RS02015 [WP_002262954.1] or SMU102_RS02905 | -
isopentadecanoyl-Diacylglycerol kinase | 1,2-Diisopentadecanoyl-sn-glycerol + ATP -> ADP + H+ + 1,2-diisopentadecanoyl-sn-glycerol 3-phosphate (13-methyl-tetradecanoyl, iso-C15) | cytosol | 2.7.1.107 | I6L88_RS02015 [WP_002262954.1] or SMU102_RS02905 | -
isotetradecanoyl-Diacylglycerol kinase | 1,2-Diisotetradecanoyl-sn-glycerol + ATP -> ADP + H+ + 1,2-diisotetradecanoyl-sn-glycerol 3-phosphate (12-methyl-tridecanoyl, iso-C14) | cytosol | 2.7.1.107 | SMU102_RS02905 or I6L88_RS02015 [WP_002262954.1] | -
Lysolecithin 2,3-acylmutase | 2-Acyl-Sn-Glycero-3-Phosphocholine <-> lysophosphatidylcholine | cytosol | - | WP_002264931.1 or SMU102_RS03130 | -
Phosphoethanolamine Cytidyltransferase | CTP + O-phosphonatoethanaminium(1-) + H+ -> CDP-ethanolamine(1-) + Diphosphate | cytosol | 2.7.7.14 | SMU102_RS04375 | -
Alkyl Acylglycerol Phosphoethanolamine Transferase | 1-alkyl 2-acylglycerol + CDP-ethanolamine(1-) + H+ -> 1-alkyl 2-acylglycerol 3-phosphoethanolamine + CMP + H2O | cytosol | - | WP_002265282.1 or SMU102_RS00515 | -